Vitamin B6 metabolism in Bacteroides sp. 3_1_19
Subsystem of AGORA 1.03 Bacteroides sp. 3_1_19, a genome-scale metabolic model of Bacteroides sp. 3_1_19. It holds 14 reactions and 8 genes.

1. Erythrose 4-phosphate dehydrogenase (E4PD), EC 1.2.1.72
   D-Erythrose 4-phosphate + Water + Nicotinamide adenine dinucleotide <-> 4-Phospho-D-erythronate + 2 proton + Nicotinamide adenine dinucleotide - reduced  (cytosol)
   Genes: 469592.4.peg.3568

2. Erythronate 4-phosphate (4per) dehydrogenase (PERD), EC 1.1.1.290
   4-Phospho-D-erythronate + Nicotinamide adenine dinucleotide <-> proton + Nicotinamide adenine dinucleotide - reduced + 2-Oxo-3-hydroxy-4-phosphobutanoate  (cytosol)
   Genes: 469592.4.peg.3997

3. O-Phospho-4-hydroxy-L-threonine:2-oxoglutarate aminotransferase (OHPBAT), EC 2.6.1.52
   L-glutamate(1-) + 2-Oxo-3-hydroxy-4-phosphobutanoate <-> 2-Oxoglutarate + O-Phospho-4-hydroxy-L-threonine  (cytosol)
   Genes: 469592.4.peg.3782

4. 4-Hydroxy-L-threonine synthase (4HTHRS), EC 4.2.3, 4.2.3.1
   Water + O-Phospho-4-hydroxy-L-threonine -> 4-Hydroxy-L-threonine + hydrogenphosphate  (cytosol)
   Genes: 469592.4.peg.3539

5. Pyridoxine 5-phosphate synthase (PDX5PS)
   1-deoxy-D-xylulose 5-phosphate + Nicotinamide adenine dinucleotide + O-Phospho-4-hydroxy-L-threonine -> carbon dioxide + 2 Water + proton + Nicotinamide adenine dinucleotide - reduced + Pyridoxine 5-phosphate + hydrogenphosphate  (cytosol)
   Genes: 469592.4.peg.2574

6. Pyridoxine 5-Phosphate Oxidase (PDX5PO)
   O2 + Pyridoxine 5-phosphate -> Hydrogen peroxide + Pyridoxal 5-phosphate  (cytosol)
   Genes: 469592.4.peg.2194

7. pyridoxine 5-phosphate oxidase (anaerboic (PDX5PO2)
   Nicotinamide adenine dinucleotide + Pyridoxine 5-phosphate -> proton + Nicotinamide adenine dinucleotide - reduced + Pyridoxal 5-phosphate  (cytosol)
   Genes: 469592.4.peg.2194

8. NAD-dependent threonine 4-phosphate dehydrogenase (PHTHRDH)
   Nicotinamide adenine dinucleotide + O-Phospho-4-hydroxy-L-threonine <-> 2-Amino-3-oxo-4-phosphonooxybutyrate + proton + Nicotinamide adenine dinucleotide - reduced  (cytosol)
   Genes: 469592.4.peg.3469

9. 4-hydroxythreonine-4-phosphate dehydrogenase (AMOPBHL)
   2-Amino-3-oxo-4-phosphonooxybutyrate + proton -> 3-Amino-2-oxopropyl phosphate + carbon dioxide  (cytosol)

10. pyridoxine 5-phosphate synthase (PDX5PSYN)
   3-Amino-2-oxopropyl phosphate + 1-deoxy-D-xylulose 5-phosphate -> 2 Water + proton + Pyridoxine 5-phosphate + hydrogenphosphate  (cytosol)
   Genes: 469592.4.peg.2574

11. Pyridoxamine Kinase (PYDAMK), EC 2.7.1.35
   ATP + Pyridoxamine -> ADP + proton + Pyridoxamine 5-phosphate  (cytosol)
   Genes: 469592.4.peg.1230

12. Pyridoxamine 5-Phosphate Oxidase (PYAM5POr)
   Water + O2 + Pyridoxamine 5-phosphate -> Hydrogen peroxide + Ammonium + Pyridoxal 5-phosphate  (cytosol)
   Genes: 469592.4.peg.2194

13. Pyridoxal Kinase (PYDXK), EC 2.7.1.35
   ATP + Pyridoxal -> ADP + proton + Pyridoxal 5-phosphate  (cytosol)
   Genes: 469592.4.peg.1230

14. Pyridoxine Kinase (PYDXNK), EC 2.7.1.35
   ATP + Pyridoxine -> ADP + proton + Pyridoxine 5-phosphate  (cytosol)
   Genes: 469592.4.peg.1230

Genes: 469592.4.peg.3539, 469592.4.peg.3568, 469592.4.peg.3782, 469592.4.peg.2194, 469592.4.peg.2574, 469592.4.peg.3997, 469592.4.peg.3469, 469592.4.peg.1230